One subsystem of minimal_trustworthy_baseline_v1 (nk17111025-hub/ATCC23270-GEM), a genome-scale metabolic model of an organism or community that the file does not name: 19 reactions.
The model file names no subsystems; reactions are grouped by the subsystem or pathway that their identifiers have in BiGG, VMH, KEGG or MetaCyc, so a group may be only a fragment of its pathway.

1. undecaprenyl-diphosphatase
   H2O + Undecaprenyl_diphosphate → H+ + Orthophosphate + Undecaprenyl_phosphate  (cytoplasm)

2. phospho-N-acetylmuramoyl-pentapeptide-transferase (meso-2,6-diaminopimelate), EC 2.7.8.13
   Undecaprenyl_phosphate + UDP-N-acetylmuramoyl-L-alanyl-D-glutamyl-meso-2,6-diaminopimeloyl-D-alanyl-D-alanine → UMP + Undecaprenyl-diphospho-N-acetylmuramoyl-L-alanyl-D-glutamyl-meso-2,6-diaminopimeloyl-D-alanyl-D-alanine  (cytoplasm)

3. D-alanine-D-alanine ligase, EC 6.3.2.4
   ATP + 2 D-Alanine ⇌ H+ + Orthophosphate + ADP + D-Alanyl-D-alanine  (cytoplasm)

4. trans-2-decenoyl-(acyl-carrier protein) isomerase
   2-trans-Decenoyl-ACP ⇌ 3-cis-Decenoyl-ACP  (cytoplasm)

5. phosphoglucosamine mutase, EC 5.4.2.10
   D-Glucosamine_1-phosphate ⇌ D-Glucosamine_6-phosphate  (cytoplasm)

6. glutamine-fructose-6-phosphate transaminase, EC 2.6.1.16
   L-Glutamine + beta-D-Fructose_6-phosphate ⇌ L-Glutamate + D-Glucosamine_6-phosphate  (cytoplasm)

7. glutamate racemase, EC 5.1.1.3
   L-Glutamate ⇌ D-Glutamate  (cytoplasm)

8. UDP-N-acetylmuramoylalanine--D-glutamate ligase, EC 6.3.2.9
   ATP + UDP-N-acetylmuramoyl-L-alanine + D-Glutamate ⇌ H+ + Orthophosphate + ADP + UDP-N-acetylmuramoyl-L-alanyl-D-glutamate  (cytoplasm)

9. UDP-N-acetylmuramoylalanyl-D-glutamate--2,6-diaminopimelate ligase, EC 6.3.2.13
   ATP + meso-2,6-Diaminoheptanedioate + UDP-N-acetylmuramoyl-L-alanyl-D-glutamate ⇌ H+ + Orthophosphate + ADP + UDP-N-acetylmuramoyl-L-alanyl-D-glutamyl-m-diaminopimelate  (cytoplasm)

10. glucosamine-1-phosphate N-acetyltransferase, EC 2.3.1.157, 2.3.1.4
   Acetyl-CoA + D-Glucosamine_1-phosphate → H+ + CoA + N-Acetyl-D-Glucosamine_1-phosphate  (cytoplasm)

11. UDP-N-acetylglucosamine diphosphorylase, EC 2.7.7.23
   H+ + UTP + N-Acetyl-D-Glucosamine_1-phosphate → Pyrophosphate + UDP-N-Acetyl-D-Glucosamine  (cytoplasm)

12. UDP-N-acetylglucosamine 1-carboxyvinyltransferase, EC 2.5.1.7
   Phosphoenolpyruvate + UDP-N-Acetyl-D-Glucosamine ⇌ Orthophosphate + UDP-N-acetyl-3-(1-carboxyvinyl)-D-glucosamine  (cytoplasm)

13. UDP-N-acetylmuramate dehydrogenase, EC 1.3.1.98
   NADP + UDP-N-acetylmuramate ⇌ H+ + NADPH + UDP-N-acetyl-3-(1-carboxyvinyl)-D-glucosamine  (cytoplasm)

14. GDP-D-mannose dehydratase, EC 4.2.1.47
   GDPmannose ⇌ H2O + GDP-4-Dehydro-6-deoxy-D-mannose  (cytoplasm)

15. UDP-N-acetylmuramate--alanine ligase, EC 6.3.2.8
   ATP + L-Alanine + UDP-N-acetylmuramate ⇌ H+ + Orthophosphate + ADP + UDP-N-acetylmuramoyl-L-alanine  (cytoplasm)

16. glucose-1-phosphate thymidylyltransferase, EC 2.7.7.24
   dTTP + alpha-D-Glucose_1-phosphate → Pyrophosphate + dTDP-Glucose  (cytoplasm)

17. dTDPglucose 4,6-dehydratase, EC 4.2.1.46
   dTDP-Glucose ⇌ H2O + dTDP-4-dehydro-6-deoxy-D-glucose  (cytoplasm)

18. dTDP-4-dehydrorhamnose reductase, EC 1.1.1.133
   H+ + NADPH + dTDP-4-Dehydro-6-deoxy-L-mannose → NADP + dTDP-L-Rhamnose  (cytoplasm)

19. UDPglucose 6-dehydrogenase, EC 1.1.1.22
   H2O + 2 NAD + UDPglucose ⇌ 3 H+ + 2 NADH + UDPglucuronate  (cytoplasm)

Subsystem: Cell Envelope Biosynthesis